Butanoate metabolism in an organism or community that the file does not name
Subsystem of 790 (emmaatlls/git_repository_emma), a genome-scale metabolic model of an organism or community that the file does not name. It holds 12 reactions and 30 genes.
The model file names no subsystems; reactions are grouped by the subsystem or pathway that their identifiers have in BiGG, VMH, KEGG or MetaCyc, so a group may be only a fragment of its pathway.

1. Alcohol dehydrogenase (butanol) NADP depnedent (ALCD4y), EC 1.1.1.-, 1.1.1.1, 1.1.1.188, 1.1.1.2, 1.1.1.21
   Butanol + NADP+ → Butanal + H+ + NADPH  (cytosol)
   Genes: COMOFD_02959

2. Butanol synthase (BTS), EC 1.1.1.-
   Butanal + H+ + NADH ⇌ 1-Butanol + NAD+  (cytosol)
   Genes: COMOFD_00605 or COMOFD_01032 or COMOFD_02461 or COMOFD_02959 or COMOFD_02974 or COMOFD_03782 or COMOFD_03925 or COMOFD_04022 or COMOFD_04553

3. Butanol synthase (NADPH) (BTS_nadph), EC 1.1.1.-, 1.1.1.1, 1.1.1.188, 1.1.1.2, 1.1.1.21
   Butanal + H+ + NADPH → 1-Butanol + NADP+  (cytosol)
   Genes: COMOFD_03291

4. 3-HYDROXYBUTYRATE-DEHYDROGENASE-RXN (BDH), EC 1.1.1.30
   (R)-3-Hydroxybutanoate + NAD+ ⇌ Acetoacetate + H+ + NADH  (cytosol)
   Genes: COMOFD_02817 or COMOFD_03892

5. HCO3 equilibration reaction (HCO3E), EC 4.2.1.1
   CO2 + H2O ⇌ H+ + Bicarbonate  (cytosol)
   Genes: COMOFD_01478 or COMOFD_02945 or COMOFD_04622 or COMOFD_05575 or COMOFD_05663 or COMOFD_05664 (can also be spontaneous)

6. HMGL_2
   Hydroxymethylglutaryl CoA → Acetoacetate + Acetyl-CoA  (cytosol)
   Genes: COMOFD_00701 or COMOFD_02266 or COMOFD_02502 or COMOFD_02707 or COMOFD_03648 or COMOFD_03785 or COMOFD_03823 or COMOFD_04358

7. AAAN
   Acetaldehyde + Acetyl-CoA + H+ + NADH ⇌ S-acetoin + CoA + NAD+  (cytosol)

8. T2ECR
   Crotonoyl-CoA + H+ + NADPH → Butanoyl-CoA + NADP+  (cytosol)
   Genes: COMOFD_02504

9. Acetoin dehydrogenase (ACTD), EC 1.1.1.303
   R Acetoin + NAD+ → Diacetyl + H+ + NADH  (cytosol)
   Genes: COMOFD_02967 or COMOFD_03532 or COMOFD_03925

10. ACTD_1
   Diacetyl + NADH + H+ → R Acetoin + NAD+  (cytosol)
   Genes: COMOFD_06117

11. Acetoin dehydrogenase (ACTDa)
   R Acetoin + NADP+ → Diacetyl + H+ + NADPH  (cytosol)
   Genes: COMOFD_03532 or COMOFD_03925

12. SAOR
   Diacetyl + NADH + H+ → S-acetoin + NAD+  (cytosol)
   Genes: COMOFD_06117

Genes: COMOFD_02967, COMOFD_03532, COMOFD_03925, COMOFD_06117, COMOFD_02959, COMOFD_02817, COMOFD_03892, COMOFD_00605, COMOFD_01032, COMOFD_02461, COMOFD_02974, COMOFD_03782, COMOFD_04022, COMOFD_04553, COMOFD_03291, COMOFD_01478, COMOFD_02945, COMOFD_04622, COMOFD_05575, COMOFD_05663, COMOFD_05664, COMOFD_00701, COMOFD_02266, COMOFD_02502, COMOFD_02707, COMOFD_03648, COMOFD_03785, COMOFD_03823, COMOFD_04358, COMOFD_02504